Reactions with no subsystem in Escherichia coli str. K-12 substr. MG1655
Subsystem of Escherichia coli str. K-12 substr. MG1655 (cnapy-org/metabolic-pathway-maps), a genome-scale metabolic model of Escherichia coli str. K-12 substr. MG1655. It holds 3 reactions and 1 gene.

- 0.05 5-Methyltetrahydrofolate + 5e-05 Acetyl-CoA + 0.488 L-Alanine + 0.001 AMP + 0.281 L-Arginine + 0.229 L-Asparagine + 0.229 L-Aspartate + 45.7318 ATP + 0.000129 Cardiolipin (Ecoli) + 6e-06 CoA + 0.126 CTP + 0.087 L-Cysteine + 0.0247 DATP + 0.0254 DCTP + 0.0254 DGTP + 0.0247 DTTP + 1e-05 FAD + 0.25 L-Glutamine + 0.25 L-Glutamate + 0.582 Glycine + 0.154 Glycogen + 0.203 GTP + 45.5608 H2O + 0.09 L-Histidine + 0.276 L-Isoleucine + 0.428 L-Leucine + 0.0084 Lipopolysaccharide Ecoli + 0.326 L-Lysine + 0.146 L-Methionine + 0.00215 NAD+ + 5e-05 NADH + 0.00013 NADP+ + 0.0004 NADPH + 0.001935 Phosphatidylethanolamine (ecoli) + 0.0276 Peptidoglycan subunit of Escherichia coli + 0.000464 Phosphatidylglycerol (Ecoli) + 0.176 L-Phenylalanine + 0.21 L-Proline + 5.2e-05 Phosphatidylserine Ecoli + 0.035 Putrescine + 0.205 L-Serine + 0.007 Spermidine + 3e-06 Succinyl-CoA + 0.241 L-Threonine + 0.054 L-Tryptophan + 0.131 L-Tyrosine + 0.003 UDPglucose + 0.136 UTP + 0.402 L-Valine => 45.5608 ADP + 45.5603 H+ + 45.5628 Phosphate + 0.7302 Diphosphate in the cytosol. BiomassEcoli, no gene assigned.
- L-Lactate + Ubiquinone-8 => Pyruvate + Ubiquinol-8 in the cytosol. L-Lactate dehydrogenase (ubiquinone) (EC 1.1.2.3), encoded by lldD [b3605].
- L-Lactate + Menaquinone 8 => Menaquinol 8 + Pyruvate in the cytosol. L-Lactate dehydrogenase (menaquinone) (EC 1.1.2.3), encoded by lldD [b3605].